filtered-Reactions.tbl (DriesClose/Validation-PaRMMoSaHN): capsaicin biosynthesis
Organism: an organism or community that the file does not name
33 reactions.

1. Butanoate:CoA ligase (AMP-forming) (rxn00873_c0), EC 6.2.1.3
   ATP + CoA + Butyrate => PPi + H+ + AMP + Butyryl-CoA  (cytosol)

2. Palmitate:CoA ligase (AMP-forming) (rxn00947_c0), EC 6.2.1.3
   ATP + CoA + Palmitate => PPi + H+ + AMP + Palmitoyl-CoA  (cytosol)

3. FACOAL140(ISO) (rxn05247_c0), EC 6.2.1.3
   ATP + CoA + fa1 => PPi + AMP + fa1coa  (cytosol)

4. FACOAL150(anteiso) (rxn05248_c0), EC 6.2.1.3
   ATP + CoA + fa4 => PPi + AMP + fa4coa  (cytosol)

5. FACOAL150(ISO) (rxn05249_c0), EC 6.2.1.3
   ATP + CoA + fa3 => PPi + AMP + fa3coa  (cytosol)

6. FACOAL160(ISO) (rxn05250_c0), EC 6.2.1.3
   ATP + CoA + fa6 => PPi + AMP + fa6coa  (cytosol)

7. FACOAL170(anteiso) (rxn05251_c0), EC 6.2.1.3
   ATP + CoA + fa12 => PPi + AMP + fa12coa  (cytosol)

8. FACOAL170(ISO) (rxn05252_c0), EC 6.2.1.3
   ATP + CoA + fa11 => PPi + AMP + fa11coa  (cytosol)

9. acyl-coenzyme A ligase (rxn05736_c0), EC 6.2.1.3
   ATP + CoA + Myristic acid => PPi + H+ + AMP + Myristoyl-CoA  (cytosol)

10. fatty-acid-CoA ligase (decanoate transport via vectoral Co-A coupling) (rxn08448_c0), EC 6.2.1.3
   ATP [cytosol] + CoA [cytosol] + H+ [extracellular space] + Decanoate [extracellular space] => PPi [cytosol] + 2 H+ [cytosol] + AMP [cytosol] + Decanoyl-CoA [cytosol]

11. fatty-acid-CoA ligase (dodecanoate transport via vectoral Co-A coupling) (rxn08449_c0), EC 6.2.1.3
   ATP [cytosol] + CoA [cytosol] + H+ [extracellular space] + ddca [extracellular space] => PPi [cytosol] + 2 H+ [cytosol] + AMP [cytosol] + Lauroyl-CoA [cytosol]

12. fatty-acid-CoA ligase (tetradecanoate transport via vectoral Co-A coupling) (rxn08450_c0), EC 6.2.1.3
   ATP [cytosol] + CoA [cytosol] + H+ [extracellular space] + Myristic acid [extracellular space] => PPi [cytosol] + 2 H+ [cytosol] + AMP [cytosol] + Myristoyl-CoA [cytosol]

13. fatty-acid-CoA ligase (tetradecenoate transport via vectoral Co-A coupling) (rxn08451_c0), EC 6.2.1.3
   ATP [cytosol] + CoA [cytosol] + H+ [extracellular space] + tetradecenoate [extracellular space] => PPi [cytosol] + H+ [cytosol] + AMP [cytosol] + Tetradecenoyl-CoA [cytosol]

14. fatty-acid-CoA ligase (hexadecanoate transport via vectoral Co-A coupling) (rxn08452_c0), EC 6.2.1.3
   ATP [cytosol] + CoA [cytosol] + H+ [extracellular space] + Palmitate [extracellular space] => PPi [cytosol] + 2 H+ [cytosol] + AMP [cytosol] + Palmitoyl-CoA [cytosol]

15. fatty-acid-CoA ligase (hexadecenoate transport via vectoral Co-A coupling) (rxn08453_c0), EC 6.2.1.3
   ATP [cytosol] + CoA [cytosol] + H+ [extracellular space] + hexadecenoate [extracellular space] => PPi [cytosol] + H+ [cytosol] + AMP [cytosol] + Hexadecenoyl-CoA [cytosol]

16. fatty-acid-CoA ligase (octadecanoate transport via vectoral Co-A coupling) (rxn08454_c0), EC 6.2.1.3
   ATP [cytosol] + CoA [cytosol] + H+ [extracellular space] + ocdca [extracellular space] => PPi [cytosol] + 2 H+ [cytosol] + AMP [cytosol] + strcoa [cytosol]

17. fatty-acid-CoA ligase (octadecenoate transport via vectoral Co-A coupling) (rxn08455_c0), EC 6.2.1.3
   ATP [cytosol] + CoA [cytosol] + H+ [extracellular space] + octadecenoate [extracellular space] => PPi [cytosol] + H+ [cytosol] + AMP [cytosol] + Octadecenoyl-CoA [cytosol]

18. fatty-acid-CoA ligase (hexanoate transport via vectoral Co-A coupling) (rxn08456_c0), EC 6.2.1.3
   ATP [cytosol] + CoA [cytosol] + H+ [extracellular space] + Hexanoate [extracellular space] => PPi [cytosol] + 2 H+ [cytosol] + AMP [cytosol] + Hexanoyl-CoA [cytosol]

19. fatty-acid-CoA ligase (octanoate transport via vectoral Co-A coupling) (rxn08457_c0), EC 6.2.1.3
   ATP [cytosol] + CoA [cytosol] + H+ [extracellular space] + octanoate [extracellular space] => PPi [cytosol] + 2 H+ [cytosol] + AMP [cytosol] + Octanoyl-CoA [cytosol]

20. octanoyl-CoA ligase (rxn09444_c0), EC 6.2.1.3
   ATP + CoA + octanoate => PPi + H+ + AMP + Octanoyl-CoA  (cytosol)

21. fatty-acid--CoA ligase (octadecynoate) (rxn09447_c0), EC 6.2.1.3
   ATP + CoA + octadecynoate => PPi + AMP + Octadecynoyl-CoA  (cytosol)

22. acyl-coenzyme A ligase (rxn09449_c0), EC 6.2.1.3
   ATP + CoA + ocdca => PPi + H+ + AMP + strcoa  (cytosol)

23. acyl-coenzyme A ligase (rxn09452_c0), EC 6.2.1.3
   ATP + CoA + ddca => PPi + H+ + AMP + Lauroyl-CoA  (cytosol)

24. fatty-acid--CoA ligase (decanoate), peroxisomal (rxn09453_c0), EC 6.2.1.3
   ATP + CoA + Decanoate => PPi + H+ + AMP + Decanoyl-CoA  (cytosol)

25. fatty-acid--CoA ligase (Iso-C16:1) (rxn10019_c0), EC 6.2.1.3
   ATP + CoA + Fatty acid (Iso-C16:1) <=> PPi + H+ + AMP + Iso-C16:1 CoA  (cytosol)

26. fatty-acid--CoA ligase (anteiso-C17:1) (rxn10020_c0), EC 6.2.1.3
   ATP + CoA + Fatty acid (Anteiso-C17:1) <=> PPi + H+ + AMP + Anteiso-C17:1 CoA  (cytosol)

27. fatty-acid--CoA ligase (Iso-C17:1) (rxn10021_c0), EC 6.2.1.3
   ATP + CoA + Fatty acid (Iso-C17:1) <=> PPi + H+ + AMP + Iso-C17:1 CoA  (cytosol)

28. fatty-acid--CoA ligase (Iso-C14:0) (rxn10404_c0), EC 6.2.1.3
   ATP + CoA + fa1 => PPi + AMP + Iso-C14:0 CoA  (cytosol)

29. fatty-acid--CoA ligase (anteiso-C15:0) (rxn10405_c0), EC 6.2.1.3
   ATP + CoA + fa4 => PPi + AMP + Anteiso-C15:0 CoA  (cytosol)

30. fatty-acid--CoA ligase (Iso-C15:0) (rxn10406_c0), EC 6.2.1.3
   ATP + CoA + fa3 => PPi + AMP + Iso-C15:0 CoA  (cytosol)

31. fatty-acid--CoA ligase (Iso-C16:0) (rxn10407_c0), EC 6.2.1.3
   ATP + CoA + fa6 => PPi + AMP + Iso-C16:0 CoA  (cytosol)

32. fatty-acid--CoA ligase (Iso-C17:0) (rxn10409_c0), EC 6.2.1.3
   ATP + CoA + fa11 => PPi + AMP + Iso-C17:0 CoA  (cytosol)

33. acyl coa transferase (c18:1(c9)) (rxn12282_c0), EC 6.2.1.3
   ATP + CoA + Oleate => PPi + H+ + AMP + cis-octadec-9-enoyl-coa  (cytosol)